Pathway: Nitrogen cycle - Salmonella enterica subsp. enterica serovar Typhimurium D23580
KEGG pathway sev01310
Organism: Salmonella enterica subsp. enterica serovar Typhimurium D23580 (Prokaryotes > Bacteria > Enterobacteria > Salmonella)
Derived from the reference map by orthology, which does not show that the pathway is active here.
Only part of this genome's gene assignments is listed here.
Class: Pathway map

[Dissimilatory nitrate reduction, nitrate => ammonia (module M00530, complete in this genome)]
Step 1: Nitrate => Nitrite. Nitrite + Acceptor + H2O <=> Nitrate + Reduced acceptor (R00798, EC 1.7.99.-). Catalysed by nitrate reductase / nitrite oxidoreductase, alpha subunit: STMMW_15721, STMMW_17561; nitrate reductase / nitrite oxidoreductase, beta subunit: STMMW_15731, STMMW_17551; nitrate reductase gamma subunit: STMMW_15751, STMMW_17531; nitrate reductase (cytochrome): STMMW_22841. Alternatively: Nitrate + Hydroquinone <=> Nitrite + Quinone + H2O (R09497, EC 1.7.5.1). Catalysed by nitrate reductase / nitrite oxidoreductase, alpha subunit: STMMW_15721, STMMW_17561; nitrate reductase / nitrite oxidoreductase, beta subunit: STMMW_15731, STMMW_17551; nitrate reductase gamma subunit: STMMW_15751, STMMW_17531. Alternatively: 2 Ferrocytochrome + Nitrate <=> 2 Ferricytochrome + Nitrite + H2O (R03071, EC 1.9.6.1). Catalysed by nitrate reductase (cytochrome): STMMW_22841.
Step 2: Nitrite => Ammonia. Ammonia + 3 NAD+ + 2 H2O <=> Nitrite + 3 NADH + 3 H+ (R00787, EC 1.7.1.15). Catalysed by nitrite reductase (NADH) large subunit: STMMW_34651; nitrite reductase (NADH) small subunit: STMMW_34661. Alternatively: Ammonia + 2 H2O + 6 Ferricytochrome c <=> Nitrite + 6 Ferrocytochrome c + 6 H+ (R05712, EC 1.7.2.2). Catalysed by nitrite reductase (cytochrome c-552): STMMW_42281.

[Modules complete in this genome]
Dissimilatory nitrate reduction, nitrate => ammonia (M00530)
